Organism: Saccharomyces cerevisiae S288C
Source: YMDB

Proteins:
Probable 1-acyl-sn-glycerol-3-phosphate acyltransferase (SLC1, YDL052C, P33333); Glycerol-3-phosphate O-acyltransferase 1 (GPT1, YBL011W, P32784); Glycerol-3-phosphate O-acyltransferase 2 (GPT2, YKR067W, P36148); Lysophospholipid acyltransferase (ALE1, YOR175C, Q08548); CDP-diacylglycerol--glycerol-3-phosphate 3-phosphatidyltransferase (PGS1, YCL004W, P25578); Phosphatidate cytidylyltransferase (CDS1, YBR029C, P38221); Cardiolipin synthase (CRD1, YDL142C, Q07560); Lipase 5 (TGL5, YOR081C, Q12043); Lipase 4 (TGL4, YKR089C, P36165); Phosphatidylglycerophosphatase GEP4, mitochondrial (GEP4, YHR100C, P38812); Taz1p (N1NWI7); Cld1p (N1P9W4); Mitochondrial distribution and morphology protein 35 (MDM35, YKL053C-A, O60200); Mitochondrial distribution and morphology protein 10 (MDM10, YAL010C, P18409); Maintenance of mitochondrial morphology protein 1 (MMM1, YLL006W, P41800); Mitochondrial distribution and morphology protein 34 (MDM34, YGL219C, P53083); Phosphatidate cytidylyltransferase, mitochondrial (TAM41, YGR046W, P53230); Protein UPS1, mitochondrial (UPS1, YLR193C, Q05776); Lysophosphatidic acid:oleoyl-CoA acyltransferase 1 (LOA1, YPR139C, Q06508); Mitochondrial distribution and morphology protein 12 (MDM12, YOL009C, Q92328)

Metabolites:
Coenzyme A; Glycerol 3-phosphate; Pyrophosphate; LPA(16:0/0:0); Cytidine triphosphate; Palmityl-CoA; Dihydroxyacetone phosphate; Cytidine monophosphate; NADPH; NADP; hexadec-2-enoyl-CoA; palmitoyl-CoA; hydron; water; phosphate; PA(16:0/16:1(9Z)); CL(12:0/14:1(9Z)/14:1(11Z)/20:1(11Z)); 1-MLCL(0:0/16:0/16:0/16:0); 2-MLCL(16:0/16:0/16:0/0:0); CDP-DG(12:0/14:1(9Z)); CDP-DG(14:1(11Z)/20:1(11Z)); PA(12:0/14:1(9Z)); PGP(16:0/16:0); PG(16:0/16:0); Glycerone phosphate

Reactions of these enzymes among the pathway's metabolites:
1. PA(12:0/14:1(9Z)) + Hydrogen Ion + Cytidine triphosphate => Pyrophosphate + CDP-DG(12:0/14:1(9Z)); enzyme: Phosphatidate cytidylyltransferase (CDS1), Phosphatidate cytidylyltransferase, mitochondrial (TAM41)
2. CDP-DG(12:0/14:1(9Z)) + Glycerol 3-phosphate => PGP(16:0/16:0) + Hydrogen Ion + Cytidine monophosphate; enzyme: CDP-diacylglycerol--glycerol-3-phosphate 3-phosphatidyltransferase (PGS1)
3. PGP(16:0/16:0) + water => phosphate + PG(16:0/16:0); enzyme: Phosphatidylglycerophosphatase GEP4, mitochondrial (GEP4)
4. PG(16:0/16:0) + CDP-DG(14:1(11Z)/20:1(11Z)) => Cytidine monophosphate + Hydrogen Ion + CL(12:0/14:1(9Z)/14:1(11Z)/20:1(11Z)); enzyme: Cardiolipin synthase (CRD1)
5. CL(12:0/14:1(9Z)/14:1(11Z)/20:1(11Z)) => 1-MLCL(0:0/16:0/16:0/16:0); enzyme: Cld1p (N1P9W4)
6. 2-MLCL(16:0/16:0/16:0/0:0) => CL(12:0/14:1(9Z)/14:1(11Z)/20:1(11Z)); enzyme: Taz1p (N1NWI7)

Pathway: Cardiolipin Biosynthesis CL(12:0/14:1(9Z)/14:1(11Z)/20:1(11Z)) (PW006581)